One subsystem of AGORA2 Bacillus cereus R309803, a genome-scale metabolic model of Bacillus cereus R309803, version 2.01: 4 reactions and 2 genes.

1. Coniferyl aldehyde:NADP oxidoreductase
   Coniferaldehyde + H2O + NADP+ <-> Ferulate + 2 H+ + NADPH  (cytosol)
   Genes: BCERE0009_RS21200 or WP_000547871.1

2. Coniferyl aldehyde:NAD oxidoreductase
   Coniferaldehyde + H2O + NAD+ <-> Ferulate + 2 H+ + NADH  (cytosol)
   Genes: BCERE0009_RS21200 or WP_000547871.1

3. sinapoyl aldehyde:NADP oxidoreductase
   H2O + NADP+ + Sinapaldehyde <-> 2 H+ + NADPH + Sinapate  (cytosol)
   Genes: WP_000547871.1 or BCERE0009_RS21200

4. sinapoyl aldehyde:NAD oxidoreductase
   H2O + NAD+ + Sinapaldehyde <-> 2 H+ + NADH + Sinapate  (cytosol)
   Genes: BCERE0009_RS21200 or WP_000547871.1

Subsystem: Phenylpropanoid biosynthesis